Paracoccus_denitrificans_strain_DSM_413_SEED_model (Riemer1818/cattlelyst_models_2021): Arginine and proline metabolism
Organism: Paracoccus denitrificans
26 reactions and 46 genes.
The model file names no subsystems; reactions are grouped by the subsystem or pathway that their identifiers have in BiGG, VMH, KEGG or MetaCyc, so a group may be only a fragment of its pathway.

reaction | equation | compartment | EC | gene rule | PMID
rxn02360_c0: trans-4-Hydroxy-L-proline 2-epimerase | trans-4-Hydroxy-L-proline ⇌ cis-4-Hydroxy-D-proline | cytosol_0 | 5.1.1.8 | fig|266.10.peg.471 or fig|266.10.peg.4658 | -
rxn02090_c0: Creatinine iminohydrolase | H2O + H+ + Creatinine ⇌ NH3 + N-Methylhydantoin | cytosol_0 | 3.5.4.1, 3.5.4.21 | fig|266.10.peg.5154 or fig|266.10.peg.1693 | -
rxn01635_c0: 1-Pyrroline-4-hydroxy-2-carboxylate aminohydrolase (decyclizing) | NH3 + 2,5-Dioxopentanoate → H2O + H+ + 1-Pyrroline-4-hydroxy-2-carboxylate | cytosol_0 | 3.5.4.22 | fig|266.10.peg.4650 or (fig|266.10.peg.1905 or fig|266.10.peg.1687) | -
rxn05127_c0: gamma-glutamyl-gamma aminobutyric acid dehydrogenase | H2O + NADP + gamma-glutamyl-gamma-butyraldehyde → NADPH + 2 H+ + gamma-Glutamyl-GABA | cytosol_0 | 1.2.1.- | fig|266.10.peg.2539 | -
rxn02275_c0: 4-Guanidinobutanamide amidohydrolase | H2O + 4-Guanidinobutanamide → NH3 + 4-Guanidinobutanoate | cytosol_0 | 3.5.1.4 | fig|266.10.peg.2293 or fig|266.10.peg.3824 | -
rxn01462_c0: 4-Guanidinobutanoate amidinohydrolase | H2O + 4-Guanidinobutanoate ⇌ Urea + GABA | cytosol_0 | 3.5.3.7 | fig|266.10.peg.4011 | -
rxn01461_c0: L Arginine 4 aminobutanoate amidinotransferase | L-Arginine + GABA ⇌ Ornithine + 4-Guanidinobutanoate | cytosol_0 | 2.1.4.1 | fig|266.10.peg.2384 | -
rxn01636_c0: N2-Acetyl-L-ornithine:L-glutamate N-acetyltransferase | L-Glutamate + N-Acetylornithine ⇌ Ornithine + N-Acetyl-L-glutamate | cytosol_0 | 2.3.1.35 | fig|266.10.peg.2283 | -
rxn00470_c0: L ornithine carboxy lyase putrescine forming | Ornithine + H+ → CO2 + Putrescine | cytosol_0 | 4.1.1.17 | fig|266.10.peg.2705 or fig|266.10.peg.3142 | -
rxn00471_c0: L ornithine ammonia lyase cyclizing L proline forming | Ornithine ⇌ NH3 + L-Proline | cytosol_0 | 4.3.1.12 | fig|266.10.peg.3523 or fig|266.10.peg.1989 | -
rxn00931_c0: L-Proline:NADP+ 5-oxidoreductase | NADP + L-Proline ⇌ NADPH + 2 H+ + 1-Pyrroline-5-carboxylate | cytosol_0 | 1.5.1.2 | fig|266.10.peg.382 or fig|266.10.peg.4647 or fig|266.10.peg.4972 | -
rxn00929_c0: L-Proline:NAD+ 5-oxidoreductase | NAD + L-Proline ⇌ NADH + 2 H+ + 1-Pyrroline-5-carboxylate | cytosol_0 | 1.5.1.2 | fig|266.10.peg.4972 or fig|266.10.peg.4647 or fig|266.10.peg.382 | -
rxn00933_c0: proline racemase | L-Proline ⇌ D-Proline | cytosol_0 | 5.1.1.4 | fig|266.10.peg.4658 or fig|266.10.peg.471 | -
rxn01019_c0: Carbamoyl-phosphate:L-ornithine carbamoyltransferase | Ornithine + Carbamoylphosphate → Phosphate + H+ + Citrulline | cytosol_0 | 2.1.3.3 | fig|266.10.peg.2684 | -
rxn00394_c0: L-Arginine amidinohydrolase | H2O + L-Arginine → Ornithine + Urea | cytosol_0 | 3.5.3.1 | fig|266.10.peg.2676 or fig|266.10.peg.351 | -
rxn05012_c0: carbamoyl-phosphate:N2-acetyl-L-ornithine carbamoyltransferase | Carbamoylphosphate + N-Acetylornithine → Phosphate + H+ + N-Acetyl-L-citrulline | cytosol_0 | 2.1.3.9 | fig|266.10.peg.3127 or fig|266.10.peg.4053 | -
rxn01459_c0: 4-Aminobutyraldehyde:NAD+ oxidoreductase | H2O + NADP + 4-Aminobutanal → NADPH + 2 H+ + GABA | cytosol_0 | 1.2.1.3 | fig|266.10.peg.1645 or fig|266.10.peg.1162 or fig|266.10.peg.4766 or fig|266.10.peg.4578 or fig|266.10.peg.1969 or fig|266.10.peg.157 or fig|266.10.peg.4902 or fig|266.10.peg.3242 or fig|266.10.peg.3106 or fig|266.10.peg.3490 or fig|266.10.peg.2948 or fig|266.10.peg.3311 or fig|266.10.peg.3341 or fig|266.10.peg.5146 | -
rxn01851_c0: 4-aminobutanal:NAD+ 1-oxidoreductase | H2O + NAD + 4-Aminobutanal → NADH + 2 H+ + GABA | cytosol_0 | 1.2.1.-, 1.2.1.19, 1.2.1.3 | (fig|266.10.peg.3106 or fig|266.10.peg.4902 or fig|266.10.peg.3242 or fig|266.10.peg.157 or fig|266.10.peg.4766 or fig|266.10.peg.1969 or fig|266.10.peg.4578 or fig|266.10.peg.1645 or fig|266.10.peg.1162 or fig|266.10.peg.5146 or fig|266.10.peg.3341 or fig|266.10.peg.3311 or fig|266.10.peg.2948 or fig|266.10.peg.3490) or fig|266.10.peg.2539 | -
rxn05126_c0: rxn05126 | H2O + NAD + gamma-glutamyl-gamma-butyraldehyde → NADH + 2 H+ + gamma-Glutamyl-GABA | cytosol_0 | 1.2.1.- | fig|266.10.peg.2539 | -
rxn02465_c0: N acetyl L glutamate 5 semialdehyde NADP plus 5 oxidoreductase phosphrylating | NADPH + H+ + n-acetylglutamyl-phosphate → NADP + Phosphate + 2-Acetamido-5-oxopentanoate | cytosol_0 | 1.2.1.38 | fig|266.10.peg.3943 | -
rxn00002_c0: Urea-1-carboxylate amidohydrolase | H2O + 3 H+ + Allophanate → 2 CO2 + 2 NH3 | cytosol_0 | 3.5.1.54 | (fig|266.10.peg.3054 or fig|266.10.peg.4443) and (fig|266.10.peg.4442 or fig|266.10.peg.3054) | -
rxn00179_c0: ATP:L-glutamate 5-phosphotransferase | ATP + L-Glutamate ⇌ ADP + L-Glutamyl 5-phosphate | cytosol_0 | 2.7.2.11 | fig|266.10.peg.2139 | -
rxn02373_c0: L glutamate 5 semialdehyde NADP plus 5 oxidoreductase phosphorylating | NADPH + H+ + L-Glutamyl 5-phosphate → NADP + Phosphate + L-Glutamate5-semialdehyde | cytosol_0 | 1.2.1.41 | fig|266.10.peg.3661 | -
rxn02374_c0: L-glutamate 5-semialdehyde dehydratase (spontaneous) | L-Glutamate5-semialdehyde → H2O + H+ + 1-Pyrroline-5-carboxylate | cytosol_0 | - | unknown gene | -
rxn00183_c0: L-Glutamate 5-semialdehyde:NAD+ oxidoreductase | H2O + NAD + L-Glutamate5-semialdehyde → NADH + L-Glutamate + 2 H+ | cytosol_0 | 1.2.1.88, 1.5.1.12 | fig|266.10.peg.4395 | -
rxn00192_c0: Acetyl-CoA:L-glutamate N-acetyltransferase | Acetyl-CoA + L-Glutamate → CoA + H+ + N-Acetyl-L-glutamate | cytosol_0 | 2.3.1.1 | fig|266.10.peg.2283 | -

Genes: fig|266.10.peg.471, fig|266.10.peg.4658, fig|266.10.peg.2139, fig|266.10.peg.2283, fig|266.10.peg.5154, fig|266.10.peg.1693, fig|266.10.peg.2705, fig|266.10.peg.3142, fig|266.10.peg.4650, fig|266.10.peg.1905, fig|266.10.peg.1687, fig|266.10.peg.2539, fig|266.10.peg.3523, fig|266.10.peg.1989, fig|266.10.peg.2293, fig|266.10.peg.3824, fig|266.10.peg.4011, fig|266.10.peg.2676, fig|266.10.peg.351, fig|266.10.peg.382, fig|266.10.peg.4647, fig|266.10.peg.4972, fig|266.10.peg.3127, fig|266.10.peg.4053, fig|266.10.peg.2384, fig|266.10.peg.1645, fig|266.10.peg.1162, fig|266.10.peg.4766, fig|266.10.peg.4578, fig|266.10.peg.1969, fig|266.10.peg.157, fig|266.10.peg.4902, fig|266.10.peg.3242, fig|266.10.peg.3106, fig|266.10.peg.3490, fig|266.10.peg.2948, fig|266.10.peg.3311, fig|266.10.peg.3341, fig|266.10.peg.5146, fig|266.10.peg.3661, fig|266.10.peg.3943, fig|266.10.peg.4395, fig|266.10.peg.3054, fig|266.10.peg.4443, fig|266.10.peg.4442, fig|266.10.peg.2684